One subsystem of Path2Models BMID000000142216, a genome-scale metabolic model of Streptomyces davawensis JCM 4913: 15 reactions and 28 genes.
The model assigns no subsystems; reactions are grouped by the KEGG pathway of their KEGG reaction, so a group may be only a fragment of its pathway. Arrows are two-way because the pipeline did not curate directions.

- H(+) + L-glutamine zwitterion + ADP + phosphate ⇌ NH4(+) + ATP + L-glutamate in the intracellular. L-Glutamate:ammonia ligase (ADP-forming) (EC 6.3.1.2), encoded by BN159_1564 or BN159_6185 or BN159_6216 or BN159_6229 or BN159_6970 or BN159_8057. KEGG R00253.
- H(+) + 2-oxoglutarate + L-glutamine zwitterion + NADPH ⇌ NADP(+) + 2 L-glutamate in the intracellular. L-Glutamate:NADP+ oxidoreductase (transaminating) (EC 1.4.1.13), encoded by BN159_6418 or BN159_6419 or BN159_6499 or BN159_1585 or BN159_5293 or BN159_5869 or BN159_0300 or BN159_1267 or BN159_6763. KEGG R00114.
- H(+) + NADH(2-) + 2-oxoglutarate + L-glutamine zwitterion ⇌ NAD(+) + 2 L-glutamate in the intracellular. L-glutamate:NAD+ oxidoreductase (transaminating) (EC 1.4.1.14), encoded by BN159_6418 or BN159_6419 or BN159_6499 or BN159_1585 or BN159_5293 or BN159_5869 or BN159_0300 or BN159_1267 or BN159_6763. KEGG R00093.
- H2O + NAD(+) + L-glutamate ⇌ H(+) + NADH(2-) + NH4(+) + 2-oxoglutarate in the intracellular. L-glutamate:NAD+ oxidoreductase (deaminating) (EC 1.4.1.2, 1.4.1.3, 1.4.1.4), encoded by BN159_5293 or BN159_1585 or BN159_5869 or BN159_6418 or BN159_6419 or BN159_6499. KEGG R00243.
- H2O + NADP(+) + L-glutamate ⇌ H(+) + NH4(+) + 2-oxoglutarate + NADPH in the intracellular. L-Glutamate:NADP+ oxidoreductase (deaminating) (EC 1.4.1.13, 1.4.1.2, 1.4.1.3, 1.4.1.4), encoded by BN159_1585 or BN159_5293 or BN159_5869 or BN159_6418 or BN159_6419 or BN159_6499. KEGG R00248.
- 5 H(+) + 3 NADH(2-) + nitrite ⇌ NH4(+) + 2 H2O + 3 NAD(+) in the intracellular. NIRBD-RXN.c (EC 1.6.6.-, 1.7.1.4), encoded by BN159_5838 or BN159_5839 or BN159_5840. KEGG R00787.
- H(+) + NADH(2-) + nitrate ⇌ nitrite + H2O + NAD(+) in the intracellular. nitrite:NAD+ oxidoreductase (EC 1.17.3.2, 1.7.1.1, 1.7.1.2), encoded by BN159_1900 or BN159_1901 or BN159_1902 or BN159_1903 or BN159_5852. KEGG R00794.
- nitrite + H2O + an oxidized electron acceptor ⇌ nitrate + AH2 in the intracellular. nitrite:acceptor oxidoreductase (EC 1.7.99.4), encoded by BN159_1900 or BN159_1901 or BN159_1902 or BN159_1903 or BN159_5852. KEGG R00798.
- nitrite + 2 oxidized ferredoxin + H2O ⇌ 2 reduced ferredoxin + nitrate in the intracellular. nitrite:ferredoxin oxidoreductase (EC 1.7.7.2), encoded by BN159_1900 or BN159_1901 or BN159_1902 or BN159_1903 or BN159_5852. KEGG R00791.
- 7 H(+) + nitrite + 6 reduced ferredoxin ⇌ NH4(+) + 6 oxidized ferredoxin + 2 H2O in the intracellular. Ammonia:ferredoxin oxidoreductase (EC 1.7.7.1), encoded by BN159_5838 or BN159_5839 or BN159_5840. KEGG R00790.
- 5 H(+) + nitrite + 3 NADPH ⇌ NH4(+) + 2 H2O + 3 NADP(+) in the intracellular. Nitrite reductase (NAD(P)H) (EC 1.7.1.4), encoded by BN159_5838 or BN159_5839 or BN159_5840. KEGG R00789.
- H(+) + nitrate + NADPH ⇌ nitrite + H2O + NADP(+) in the intracellular. nitrite:NADP+ oxidoreductase (EC 1.7.1.1, 1.7.1.2, 1.7.1.3), encoded by BN159_1900 or BN159_1901 or BN159_1902 or BN159_1903 or BN159_5852. KEGG R00796.
- H(+) + nitrite + H2O + flavin mononucleotide + acetaldehyde ⇌ FMNH2 + nitroethane + dioxygen in the intracellular. ethylnitronate:oxygen 2-oxidoreductase (nitrite-forming) (EC 1.13.12.16), encoded by BN159_5743. KEGG R00025.
- 6 H(+) + nitrite + 6 ferrocytochrome c ⇌ NH4(+) + 2 H2O + 6 ferricytochrome c in the intracellular. ammonia:ferricytochrome-c oxidoreductase (EC 1.7.2.2), encoded by BN159_5838 or BN159_5839 or BN159_5840. KEGG R05712.
- H(+) + bicarbonate ⇌ CO(2) + H2O in the intracellular. carbonate hydro-lyase (carbon-dioxide-forming) (EC 1.6.5.4, 4.2.1.1), encoded by BN159_0860 or BN159_4130 or BN159_5833 or BN159_6349. KEGG R00132, R10092.

Subsystem: Nitrogen metabolism